AGORA2 Pseudomonas putida S12: genome-scale metabolic model of Pseudomonas putida S12 (version 2.01)
AGORA2 reconstructs the metabolism of human-associated microbes: drafts from KBase/ModelSEED refined with the DEMETER pipeline (Heinken et al. 2023, PMID 36658342).

The model has 1782 reactions, 1512 metabolites and 1041 genes. Metabolites by compartment: cytoplasm 1162, extracellular 175, periplasm 175.
Reactions are grouped by the subsystem they have in other AGORA2 strains.

Subsystems (reactions, genes):
- Transport, periplasmatic: 382, 0
- Exchange/demand reaction: 191, 109
- Glycerophospholipid metabolism: 181, 26
- Fatty acid synthesis: 121, 30
- Nucleotide interconversion: 60, 37
- Valine, leucine, and isoleucine metabolism: 47, 45
- Arginine and proline metabolism: 35, 44
- Vitamin B12 metabolism: 33, 30
- Cell wall biosynthesis: 33, 22
- Lipopolysaccharide biosynthesis: 30, 20
- Glycolysis/gluconeogenesis: 28, 48
- Methionine and cysteine metabolism: 26, 38
- Citric acid cycle: 24, 28
- Pentose phosphate pathway: 23, 23
- Folate metabolism: 23, 24
- Glycine, serine, alanine, and threonine metabolism: 23, 44
- Respiration: 23, 18
- Phenylalanine metabolism: 23, 44
- Ubiquinone and other terpenoid-quinone biosynthesis: 21, 9
- Lysine metabolism: 19, 15
- Histidine metabolism: 19, 31
- Peptide metabolism: 18, 4
- Pyruvate metabolism: 17, 31
- NAD metabolism: 17, 20
- Pyrimidine catabolism: 16, 10
- Glyoxylate and dicarboxylate metabolism: 16, 30
- Biotin metabolism: 15, 9
- Vitamin B2 metabolism: 14, 18
- Terpenoid backbone biosynthesis: 14, 8
- Vitamin B6 metabolism: 13, 17
- Drug metabolism: 13, 4
- Thiamine metabolism: 13, 16
- Butanoate metabolism: 12, 17
- Purine catabolism: 12, 14
- CoA synthesis: 12, 12
- Purine synthesis: 12, 10
- Benzoate degradation: 11, 18
- Glutamate metabolism: 11, 14
- Tryptophan metabolism: 10, 19
- Aminosugar metabolism: 10, 14
- Alanine and aspartate metabolism: 10, 30
- Fatty acid oxidation: 9, 13
- Starch and sucrose metabolism: 9, 7
- Pyrimidine synthesis: 9, 18
- Heme synthesis: 9, 8
- Glutathione metabolism: 8, 10
- Propanoate metabolism: 8, 19
- Nitrogen metabolism: 8, 4
- Tyrosine metabolism: 7, 19
- Urea cycle: 7, 9
- Sulfur metabolism: 7, 10
- Fructose and mannose metabolism: 6, 8
- Beta-alanine metabolism: 5, 15
- Unassigned: 5, 7
- Pentose and glucuronate interconversions: 4, 6
- Nucleotide salvage pathway: 4, 4
- Ascorbate and aldarate metabolism: 4, 3
- Tetrahydrobiopterin metabolism: 4, 5
- Cholesterol metabolism: 3, 2
- Naphthalene degradation: 3, 1
- Inositol phosphate metabolism: 3, 1
- Others: 3, 5
- ROS detoxification: 3, 10
- Polycyclic aromatic hydrocarbon degradation: 2, 1
- Transport, extracellular: 2, 1
- Nucleotide sugar metabolism: 2, 3
- Galactose metabolism: 2, 7
- tRNA Charging: 2, 2
- Selenoamino acid metabolism: 2, 2
- Reactions with no subsystem: 2, 1
- Carbon fixation pathways in prokaryotes: 1, 5
- Phosphonate and phosphinate metabolism: 1, 1
- Aminobenzoate degradation: 1, 4
- Vitamin C metabolism: 1, 1
- Miscellaneous: 1, 1
- Biosynthesis of siderophore group nonribosomal peptides: 1, 3
- Aminophosphonate metabolism: 1, 1
- Oxidative phosphorylation: 1, 1
- Lipoate metabolism: 1, 1